Glycine, serine and threonine metabolism in an organism or community that the file does not name
Subsystem of bin25.mdl (vicru93/Community-scale-metabolic-modelling-in-AD), a genome-scale metabolic model of an organism or community that the file does not name. It holds 16 reactions and 34 genes.
The model file names no subsystems; reactions are grouped by the subsystem or pathway that their identifiers have in BiGG, VMH, KEGG or MetaCyc, so a group may be only a fragment of its pathway.

1. ATP:L-aspartate 4-phosphotransferase, EC 2.7.2.4
   ATP + L-Aspartate <-> ADP + 4-Phospho-L-aspartate  (cytosol)
   Genes: bin25_IDBA_re-assembly_contigs.fa_assembly.RAST.CDS.1071_mRNA and bin25_IDBA_re-assembly_contigs.fa_assembly.RAST.CDS.1722_mRNA and bin25_IDBA_re-assembly_contigs.fa_assembly.RAST.CDS.1071 and bin25_IDBA_re-assembly_contigs.fa_assembly.RAST.CDS.1722

2. L-Aspartate-4-semialdehyde:NADP+ oxidoreductase (phosphorylating), EC 1.2.1.11
   NADPH + H+ + 4-Phospho-L-aspartate -> NADP + Phosphate + L-Aspartate4-semialdehyde  (cytosol)
   Genes: bin25_IDBA_re-assembly_contigs.fa_assembly.RAST.CDS.1569 and bin25_IDBA_re-assembly_contigs.fa_assembly.RAST.CDS.1569_mRNA

3. L-Homoserine:NAD+ oxidoreductase, EC 1.1.1.3
   NAD + L-Homoserine <-> NADH + H+ + L-Aspartate4-semialdehyde  (cytosol)
   Genes: bin25_IDBA_re-assembly_contigs.fa_assembly.RAST.CDS.317 and bin25_IDBA_re-assembly_contigs.fa_assembly.RAST.CDS.317_mRNA

4. L-Homoserine:NADP+ oxidoreductase, EC 1.1.1.3
   NADP + L-Homoserine <-> NADPH + H+ + L-Aspartate4-semialdehyde  (cytosol)
   Genes: bin25_IDBA_re-assembly_contigs.fa_assembly.RAST.CDS.317 and bin25_IDBA_re-assembly_contigs.fa_assembly.RAST.CDS.317_mRNA

5. ATP:(R)-glycerate 3-phosphotransferase, EC 2.7.1.31
   ATP + Glycerate -> ADP + H+ + 3-Phosphoglycerate  (cytosol)
   Genes: bin25_IDBA_re-assembly_contigs.fa_assembly.RAST.CDS.2039_mRNA and bin25_IDBA_re-assembly_contigs.fa_assembly.RAST.CDS.2039

6. 3-Phospho-D-glycerate:NAD+ 2-oxidoreductase, EC 1.1.1.95
   NAD + 3-Phosphoglycerate <-> NADH + H+ + 3-Phosphonooxypyruvate  (cytosol)
   Genes: bin25_IDBA_re-assembly_contigs.fa_assembly.RAST.CDS.1008 and bin25_IDBA_re-assembly_contigs.fa_assembly.RAST.CDS.1008_mRNA and bin25_IDBA_re-assembly_contigs.fa_assembly.RAST.CDS.346_mRNA and bin25_IDBA_re-assembly_contigs.fa_assembly.RAST.CDS.346

7. 3-Phosphoserine:2-oxoglutarate aminotransferase, EC 2.6.1.52
   2-Oxoglutarate + phosphoserine <-> L-Glutamate + 3-Phosphonooxypyruvate  (cytosol)
   Genes: bin25_IDBA_re-assembly_contigs.fa_assembly.RAST.CDS.1007_mRNA and bin25_IDBA_re-assembly_contigs.fa_assembly.RAST.CDS.1007

8. ATP:L-homoserine O-phosphotransferase, EC 2.7.1.39
   ATP + L-Homoserine -> ADP + H+ + O-Phospho-L-homoserine  (cytosol)
   Genes: bin25_IDBA_re-assembly_contigs.fa_assembly.RAST.CDS.1254_mRNA and bin25_IDBA_re-assembly_contigs.fa_assembly.RAST.CDS.1254

9. O-phospho-L-homoserine phosphate-lyase (adding water;L-threonine-forming), EC 4.2.99.2, 4.2.3.1
   H2O + O-Phospho-L-homoserine -> Phosphate + L-Threonine  (cytosol)
   Genes: bin25_IDBA_re-assembly_contigs.fa_assembly.RAST.CDS.1253_mRNA and bin25_IDBA_re-assembly_contigs.fa_assembly.RAST.CDS.1253

10. L-threonine ammonia-lyase (2-oxobutanoate-forming), EC 4.3.1.19
   L-Threonine -> NH3 + 2-Oxobutyrate  (cytosol)

11. O-phospho-L-serine phosphohydrolase, EC 3.1.3.3
   H2O + phosphoserine -> Phosphate + L-Serine  (cytosol)
   Genes: bin25_IDBA_re-assembly_contigs.fa_assembly.RAST.CDS.1443 and bin25_IDBA_re-assembly_contigs.fa_assembly.RAST.CDS.1443_mRNA

12. 5,10-Methylenetetrahydrofolate:glycine hydroxymethyltransferase, EC 2.1.2.1
   L-Serine + Tetrahydrofolate -> H2O + Glycine + 5-10-Methylenetetrahydrofolate  (cytosol)

13. glycine:lipoylprotein oxidoreductase (decarboxylating and acceptor-aminomethylating), EC 1.4.4.2
   Glycine + H+ + Lipoylprotein -> CO2 + S-Aminomethyldihydrolipoylprotein  (cytosol)
   Genes: (bin25_IDBA_re-assembly_contigs.fa_assembly.RAST.CDS.620 and bin25_IDBA_re-assembly_contigs.fa_assembly.RAST.CDS.620_mRNA) or (bin25_IDBA_re-assembly_contigs.fa_assembly.RAST.CDS.619_mRNA and bin25_IDBA_re-assembly_contigs.fa_assembly.RAST.CDS.619)

14. S-aminomethyldihydrolipoylprotein:(6S)-tetrahydrofolate aminomethyltransferase (ammonia-forming), EC 2.1.2.10
   Tetrahydrofolate + S-Aminomethyldihydrolipoylprotein -> NH3 + 5-10-Methylenetetrahydrofolate + Dihydrolipolprotein  (cytosol)
   Genes: bin25_IDBA_re-assembly_contigs.fa_assembly.RAST.CDS.618_mRNA and bin25_IDBA_re-assembly_contigs.fa_assembly.RAST.CDS.617_mRNA and bin25_IDBA_re-assembly_contigs.fa_assembly.RAST.CDS.617 and bin25_IDBA_re-assembly_contigs.fa_assembly.RAST.CDS.618

15. D-serine ammonia-lyase, EC 4.3.1.18
   D-Serine -> NH3 + Pyruvate  (cytosol)
   Genes: bin25_IDBA_re-assembly_contigs.fa_assembly.RAST.CDS.2040 and bin25_IDBA_re-assembly_contigs.fa_assembly.RAST.CDS.2040_mRNA

16. choline dehydrogenase, EC 1.1.1.1
   NAD + Choline <-> NADH + H+ + Betaine aldehyde  (cytosol)
   Genes: bin25_IDBA_re-assembly_contigs.fa_assembly.RAST.CDS.856 and bin25_IDBA_re-assembly_contigs.fa_assembly.RAST.CDS.1188